46506.2062 (emmamglass/PATHGENN): Exchange and demand reactions
Organism: Bacteroides stercoris
42 reactions.

Boundary reactions, extracellular, both ways: HYXN; L-Methionine; Pyridoxol; L-Lysine; L-Proline; L-Tyrosine; Folate; Phosphate; Nicotinamide; L-Cysteine; Fe2+; Riboflavin; Na+; L-Valine; K+; L-Arginine; Mn2+; Co2+; L-Histidine; L-Leucine; Cl-; Mg; BIOT; L-Isoleucine; L-Tryptophan; PAN; Ca2+; Thyminose; L-Alanine; L-Asparagine; L-Aspartate; L-Glutamine; L-Glutamate; Glycine; L-Phenylalanine; L-Serine; L-Threonine; D-Glucose.
Boundary reactions, cytosol, leaves the system: Biomass.
Boundary reactions, cytosol, both ways: Oxalosuccinate; H2CO3; N2.